SRR9205534.asm1 (Gibbons-Lab/2021_microbiome_course_data): Anaplerotic Reactions
Organism: an organism or community that the file does not name
5 reactions and 5 genes.
The model file names no subsystems; reactions are grouped by the subsystem or pathway that their identifiers have in BiGG, VMH, KEGG or MetaCyc, so a group may be only a fragment of its pathway.

1. Malic enzyme (NAD) (ME1), EC 1.1.1.38, 1.1.1.39
   L-Malate + NAD+ => CO2 + NADH + Pyruvate  (cytosol)
   Genes: k141_32_40
   Rhea 12653, 12654; KEGG R00214; MetaNetX MNXR101446

2. Malic enzyme (NADP) (ME2), EC 1.1.1.40
   L-Malate + NADP+ => CO2 + NADPH + Pyruvate  (cytosol)
   Genes: k141_32_40
   Rhea 18253, 18254; KEGG R00216; MetaNetX MNXR101443

3. Inorganic diphosphatase (PPA), EC 3.6.1.1
   H2O + Diphosphate => H+ + 2 Phosphate  (cytosol)
   Genes: k141_40_45 or k141_45_63 or k141_60_162
   Rhea 24576, 24577; KEGG R00004; MetaNetX MNXR100808

4. Inorganic triphosphatase (PPA2), EC 3.6.1.25
   H2O + Inorganic triphosphate => H+ + Phosphate + Diphosphate  (cytosol)
   Genes: k141_60_162
   Rhea 14157, 14158; KEGG R00138; MetaNetX MNXR103069

5. Phosphoenolpyruvate carboxykinase (PPCK), EC 4.1.1.49
   ATP + Oxaloacetate => ADP + CO2 + Phosphoenolpyruvate  (cytosol)
   Genes: k141_44_154
   Rhea 18617, 18618; KEGG R00341; MetaNetX MNXR103099

Genes: k141_32_40, k141_40_45, k141_45_63, k141_60_162, k141_44_154